Path2Models BMID000000140580: Streptomycin biosynthesis
Organism: Bacillus cereus (strain G9842)
8 reactions and 13 genes.
The model assigns no subsystems; reactions are grouped by the KEGG pathway of their KEGG reaction, so a group may be only a fragment of its pathway. Arrows are two-way because the pipeline did not curate directions.

1. ATP:D-glucose 6-phosphotransferase, EC 2.7.1.1, 2.7.1.2
   H(+) + beta-D-glucose 6-phosphate(2-) + ADP <=> ATP + D-glucopyranose  (intracellular)
   Genes: BCG9842_B0857
   KEGG R00299

2. dTDP-6-deoxy-L-talose:NADP+ 4-oxidoreductase, EC 1.1.1.133, 1.1.1.134
   H(+) + dTDP-4-dehydro-6-deoxy-L-mannose(2-) + NADPH <=> NADP(+) + dTDP-6-deoxy-beta-L-mannose  (intracellular)
   Genes: BCG9842_B4071 or MetaCyc_GI5L_1217_MONOMER
   KEGG R02776, R02777

3. dTDP-4-dehydro-6-deoxy-D-glucose 3,5-epimerase, EC 5.1.3.13
   dTDP-4-dehydro-6-deoxy-L-mannose(2-) <=> dTDP-4-dehydro-6-deoxy-alpha-D-glucose  (intracellular)
   Genes: BCG9842_B4073 or MetaCyc_GI5L_1214_MONOMER
   KEGG R06514

4. dTDPglucose 4,6-hydro-lyase, EC 4.2.1.46
   H2O + dTDP-4-dehydro-6-deoxy-alpha-D-glucose <=> dTDP-alpha-D-glucose  (intracellular)
   Genes: BCG9842_B4072 or MetaCyc_GI5L_2512_MONOMER or MetaCyc_GI5L_1215_MONOMER
   KEGG R06513

5. dTTP:alpha-D-glucose-1-phosphate thymidylyltransferase, EC 2.7.7.24, 2.7.7.33
   H(+) + diphosphate(3-) + dTDP-alpha-D-glucose <=> H(+) + dTTP(3-) + alpha-D-glucose 1-phosphate(2-)  (intracellular)
   Genes: BCG9842_B4074 or MetaCyc_GI5L_1213_MONOMER
   KEGG R02328

6. alpha-D-Glucose 1-phosphate 1,6-phosphomutase, EC 5.4.2.2, 5.4.2.5
   beta-D-glucose 6-phosphate(2-) <=> alpha-D-glucose 1-phosphate(2-)  (intracellular)
   Genes: BCG9842_B0183
   KEGG R08639

7. 1D-myo-inositol-3-phosphate lyase (isomerizing), EC 5.5.1.4
   beta-D-glucose 6-phosphate(2-) <=> 1D-myo-inositol 3-phosphate(2-)  (intracellular)
   KEGG R07324

8. 1D-myo-Inositol 3-phosphate phosphohydrolase, EC 3.1.3.25
   H2O + 1D-myo-inositol 3-phosphate(2-) <=> myo-inositol + phosphate  (intracellular)
   Genes: BCG9842_B1179 or MetaCyc_GI5L_4081_MONOMER
   KEGG R01187

Genes: BCG9842_B0857, BCG9842_B1179, MetaCyc_GI5L_4081_MONOMER, BCG9842_B4071, MetaCyc_GI5L_1217_MONOMER, BCG9842_B4073, MetaCyc_GI5L_1214_MONOMER, BCG9842_B4072, MetaCyc_GI5L_2512_MONOMER, MetaCyc_GI5L_1215_MONOMER, BCG9842_B4074, MetaCyc_GI5L_1213_MONOMER, BCG9842_B0183